# Fatty acid degradation - Helicobacter pylori B8
KEGG pathway hpl00071
Organism: Helicobacter pylori B8 (Prokaryotes > Bacteria > Campylobacterota > Helicobacter)
The steps and any description are KEGG's general ones. This genome's genes are matched to them by orthology.
Class: Metabolism > Lipid metabolism

[Reactions]
  3-Oxohexanoyl-CoA <=> Butanoyl-CoA + Acetyl-CoA. Acetyl-CoA + Butanoyl-CoA <=> CoA + 3-Oxohexanoyl-CoA (R01177, EC 2.3.1.9). Catalysed by acetyl-CoA C-acetyltransferase: atoB (HPB8_890).
  Acetoacetyl-CoA <=> Acetyl-CoA. 2 Acetyl-CoA <=> CoA + Acetoacetyl-CoA (R00238, EC 2.3.1.9). Catalysed by acetyl-CoA C-acetyltransferase: atoB.
